1528099.142 (emmamglass/ProbioticsAndWomensHealth): Steroid hormone biosynthesis
Organism: Lawsonella clevelandensis
5 reactions and 2 genes.
The model file names no subsystems; reactions are grouped by the subsystem or pathway that their identifiers have in BiGG, VMH, KEGG or MetaCyc, so a group may be only a fragment of its pathway.
Identifiers like mgi:Mflv_4505 are KEGG genes, often of other species, which seem to stand in for this genome's matching genes.

- Cortol + NAD ⇌ Urocortisol + NADH + H+ in the cytosol. Cortol:NAD+ oxidoreductase (EC 1.1.1.53), encoded by mgi:Mflv_4505.
- Cortolone + NAD ⇌ Urocortisone + NADH + H+ in the cytosol. Cortolone:NAD+ oxidoreductase (EC 1.1.1.53), encoded by mgi:Mflv_4505.
- 3alpha,20alpha,21-Trihydroxy-5beta-pregnane-11-one + NAD ⇌ 5beta-Pregnane-3alpha,21-diol-11,20-dione + NADH + H+ in the cytosol. 3Alpha,20Alpha,21-Trihydroxy-5Beta-Pregnane-11-One:Nad+ Oxidoreductase (EC 1.1.1.53), encoded by mgi:Mflv_4505.
- Diol + NAD ⇌ 3alpha-Hydroxy-5beta-pregnane-20-one + NADH + H+ in the cytosol. Pregnanediol:NAD+ oxidoreductase (EC 1.1.1.53), encoded by mgi:Mflv_4505.
- Estrone 3-sulfate + H2O → Estrone + Sulfate + H+ in the cytosol. Estrone 3-sulfate sulfohydrolase (EC 3.1.6.1, 3.1.6.2), encoded by vir:X953_15095.